Coenzyme A Biosynthesis in Ralstonia pseudosolanacearum GMI1000
Subsystem of Ralstonia_solanacearum_GMI1000_SEED_model (yw595/SEED), a genome-scale metabolic model of Ralstonia pseudosolanacearum GMI1000. It holds 10 reactions and 11 genes.

1. 5,10-Methylenetetrahydrofolate:3-methyl-2-oxobutanoate, EC 2.1.2.11
   H2O + 3-Methyl-2-oxobutanoate + 5-10-Methylenetetrahydrofolate <-> Tetrahydrofolate + 2-Dehydropantoate  (cytosol)
   Genes: peg.2630

2. (R)-Pantoate:NADP+ 2-oxidoreductase, EC 1.1.1.169
   NADP + Pantoate <-> NADPH + H+ + 2-Dehydropantoate  (cytosol)
   Genes: (peg.174) or (peg.2075) or (peg.3359) or (peg.4684)

3. L-Aspartate 1-carboxy-lyase, EC 4.1.1.15
   L-Aspartate + H+ -> CO2 + beta-Alanine  (cytosol)
   Genes: peg.2731

4. (R)-Pantoate:beta-alanine ligase (AMP-forming), EC 6.3.2.1
   ATP + beta-Alanine + Pantoate -> PPi + AMP + PAN  (cytosol)
   Genes: peg.2387

5. ATP:pantothenate 4'-phosphotransferase, EC 2.7.1.33
   ATP + PAN <-> ADP + 4-phosphopantothenate  (cytosol)
   Genes: peg.311

6. phosphopantothenate-cysteine ligase, EC 6.3.2.5
   CTP + L-Cysteine + 4-phosphopantothenate -> PPi + CMP + (R)-4'-Phosphopantothenoyl-L-cysteine  (cytosol)
   Genes: peg.2461

7. N-[(R)-4'-Phosphopantothenoyl]-L-cysteine carboxy-lyase, EC 4.1.1.36
   H+ + (R)-4'-Phosphopantothenoyl-L-cysteine -> CO2 + Phosphopantetheine  (cytosol)
   Genes: peg.2461

8. ATP:pantetheine-4'-phosphate adenylyltransferase, EC 2.7.7.3
   ATP + Phosphopantetheine <-> PPi + Dephospho-CoA  (cytosol)
   Genes: peg.390

9. ATP:dephospho-CoA 3'-phosphotransferase, EC 2.7.1.24
   ATP + Dephospho-CoA -> ADP + CoA  (cytosol)
   Genes: peg.2828

10. (R)-4'-Phosphopantothenate:L-cysteine ligase, EC 6.3.2.5
   ATP + L-Cysteine + 4-phosphopantothenate -> PPi + AMP + (R)-4'-Phosphopantothenoyl-L-cysteine  (cytosol)
   Genes: peg.2461

Genes: peg.2630, peg.2828, peg.2461, peg.2387, peg.311, peg.390, peg.174, peg.2075, peg.3359, peg.4684, peg.2731